One subsystem of Lactobacillus plantarum strain NRCC1 (Tjmoutinho/Lactobacillus), a genome-scale metabolic model of Lactiplantibacillus plantarum: 13 reactions and 18 genes.
The model file names no subsystems; reactions are grouped by the subsystem or pathway that their identifiers have in BiGG, VMH, KEGG or MetaCyc, so a group may be only a fragment of its pathway.

- NAD + Xylitol <=> NADH + H+ + D-Lyxulose in the cytosol. Xylitol:NAD+ 2-oxidoreductase (D-xylulose-forming) (EC 1.1.1.9), encoded by 1590_._263_._peg_._1484.
- Xylose <=> D-Lyxulose in the cytosol. D-xylose aldose-ketose-isomerase (EC 5.3.1.5), encoded by 1590_._263_._peg_._2024 or 1590_._263_._peg_._2025.
- ATP + D-Ribulose <=> ADP + H+ + D-Ribulose5-phosphate in the cytosol. ATP:D-ribulose 5-phosphotransferase (EC 2.7.1.16, 2.7.1.47), encoded by 1590_._263_._peg_._2903 or 1590_._263_._peg_._94.
- UTP + Glucose-1-phosphate <=> PPi + UDP-glucose in the cytosol. UTP:alpha-D-glucose-1-phosphate uridylyltransferase (EC 2.7.7.9), encoded by 1590_._263_._peg_._611.
- H2O + Digalacturonate <=> 2 D-Galacturonate in the cytosol. rxn05122 (EC 3.2.1.67), encoded by 1590_._263_._peg_._2967.
- NAD + 2-keto-3-deoxygluconate <=> NADH + H+ + 2,5-Diketo-3-deoxy-D-gluconate in the cytosol. 2-Dehydro-3-deoxy-D-gluconate:NAD+ 5-oxidoreductase (EC 1.1.1.125, 1.1.1.127), encoded by 1590_._263_._peg_._2860 or 1590_._263_._peg_._2860.
- ATP + L-Lyxulose <=> ADP + H+ + L-Xylulose 1-phosphate in the cytosol. ATP:L-xylulose 1-phosphotransferase (EC 2.7.1.5), encoded by 1590_._263_._peg_._2929.
- L-Xylulose 1-phosphate <=> Glycerone-phosphate + Glycolaldehyde in the cytosol. L-xylulose 1-phosphate glycolaldehyde-lyase (glycerone-phosphate-forming) (EC 4.1.2.19), encoded by 1590_._263_._peg_._2155 or 1590_._263_._peg_._2898.
- NADP + L-Lyxitol <=> NADPH + H+ + L-Arabinose in the cytosol. L-Arabitol:NADP+ 1-oxidoreductase (EC 1.1.1.21), encoded by 1590_._263_._peg_._117 or 1590_._263_._peg_._2771.
- L-Arabinose <=> L-Ribulose in the cytosol. L-Arabinose aldose-ketose-isomerase (EC 5.3.1.4), encoded by 1590_._263_._peg_._2901 or 1590_._263_._peg_._1974.
- ATP + L-Ribulose <=> ADP + H+ + L-ribulose-5-phosphate in the cytosol. ATP:L-ribulose 5-phosphotransferase (EC 2.7.1.16), encoded by 1590_._263_._peg_._2903.
- L-ribulose-5-phosphate <=> D-Xylulose5-phosphate in the cytosol. L-ribulose-5-phosphate 4-epimerase (EC 5.1.3.4), encoded by 1590_._263_._peg_._2902.
- L-ribulose-5-phosphate <=> L-Xylulose 5-phosphate in the cytosol. L-ribulose-5-phosphate 3-epimerase (EC 5.-.-.-, 5.1.3.1, 5.1.3.22), encoded by 1590_._263_._peg_._2846 or 1590_._263_._peg_._675.

Subsystem: Pentose and glucuronate interconversions